Pathway: Starch and sucrose metabolism - Devosia sp. D6-9
KEGG pathway devd00500
Organism: Devosia sp. D6-9 (Prokaryotes > Bacteria > Alphaproteobacteria > Devosia)
The steps and any description are KEGG's general ones. This genome's genes are matched to them by orthology.
Only part of this genome's gene assignments is listed here.
Class: Metabolism > Carbohydrate metabolism

[Glycogen biosynthesis, glucose-1P => glycogen/starch (module M00854, complete in this genome)]
(1) D-Glucose 1-phosphate => UDP-glucose. UTP + D-Glucose 1-phosphate <=> Diphosphate + UDP-glucose (R00289, EC 2.7.7.9). Catalysed by UTP--glucose-1-phosphate uridylyltransferase: galU (GHV40_02200), galU (GHV40_04010).
(2) UDP-glucose => Amylose. Reaction R00292.
(3) From the substrate of step 1: D-Glucose 1-phosphate => ADP-glucose. ATP + D-Glucose 1-phosphate <=> Diphosphate + ADP-glucose (R00948, EC 2.7.7.27). Catalysed by glucose-1-phosphate adenylyltransferase: glgC (GHV40_07155).
(4) ADP-glucose => Amylose. ADP-glucose + Amylose <=> ADP + Amylose (R02421, EC 2.4.1.21). Catalysed by starch synthase: glgA (GHV40_07160).
(5) Amylose <=> Starch (R02110, EC 2.4.1.18). Catalysed by 1,4-alpha-glucan branching enzyme: glgB (GHV40_07150).

[Further reactions]
- Starch => D-Glucose 1-phosphate. Starch + Orthophosphate <=> Amylose + D-Glucose 1-phosphate (R02111, EC 2.4.1.1). Catalysed by glycogen phosphorylase: glgP (GHV40_07145); glycogen debranching enzyme: glgX (GHV40_07170).
- Cellobiose => D-Glucose. Cellobiose + H2O <=> 2 D-Glucose (R00306, EC 3.2.1.21). Catalysed by beta-glucosidase: GHV40_17110.
- Cellodextrin => Cellobiose + D-Glucose. Cellodextrin + (n-2) H2O <=> (n-2) D-Glucose + Cellobiose (R02887, EC 3.2.1.21). Catalysed by beta-glucosidase: GHV40_17110.
- UDP-glucose => Cellulose. UDP-glucose + Cellulose <=> UDP + Cellulose (R02889, EC 2.4.1.12). Catalysed by cellulose synthase (UDP-forming): bcsA (GHV40_17465).
- beta-D-Glucoside => D-Glucose. beta-D-Glucoside + H2O <=> D-Glucose + ROH (R03527, EC 3.2.1.21). Catalysed by beta-glucosidase: GHV40_17110.

[Modules complete in this genome]
- Glycogen biosynthesis, glucose-1P => glycogen/starch (M00854)
